# Metabolic pathways - Pipistrellus kuhlii (Kuhl's pipistrelle) (part 10 of 14)
KEGG pathway pkl01100
Organism: Pipistrellus kuhlii (Kuhl's pipistrelle) (Eukaryotes > Animals > Mammals > Chiroptera)
Genes are placed on KEGG's reference pathway by orthology. The organism may not use every step.

Further reactions
* Nicotinate D-ribonucleotide <=> Nicotinate D-ribonucleoside. Nicotinate D-ribonucleotide + ADP <=> Nicotinate D-ribonucleoside + ATP (R03347, EC 2.7.1.173). Catalysed by nicotinamide/nicotinate riboside kinase: NMRK1 (118716476), NMRK2 (118731375).
* NAD+ <=> Nicotinamide. NAD+ + H2O <=> Nicotinamide + ADP-ribose (R00102, EC 3.2.2.6). Catalysed by ADP-ribosyl cyclase 1: CD38 (118708737); ADP-ribosyl cyclase 2: BST1 (118725690); NAD(+) hydrolase SARM1: SARM1 (118702528).
* NAD+ <=> NADP+. ATP + NAD+ <=> ADP + NADP+ (R00104, EC 2.7.1.23). Catalysed by NAD+ kinase: NADK2 (118703715), NADK (118732024).
* NAD+ <=> Nicotinamide. NAD+ + Histone N6-acetyl-L-lysine + H2O <=> Nicotinamide + Histone-L-lysine + O-Acetyl-ADP-ribose + H+ (R10633, EC 2.3.1.286). Catalysed by NAD-dependent protein deacetylase sirtuin 1: SIRT1 (118719190); NAD-dependent protein deacetylase sirtuin 2: SIRT2 (118702446); NAD-dependent protein deacetylase sirtuin 3: SIRT3 (118713658); NAD-dependent protein deacetylase/lipoamidase sirtuin 4: SIRT4 (118725610); NAD-dependent protein deacetylase sirtuin 5: SIRT5 (118724742); NAD-dependent protein deacetylase sirtuin 6: SIRT6 (118731367); NAD-dependent protein deacetylase sirtuin 7: SIRT7 (118704524).
* NAD+ <=> Nicotinamide. NAD+ + Protein N6-acetyl-L-lysine + H2O <=> Nicotinamide + Protein lysine + O-Acetyl-ADP-ribose + H+ (R10634, EC 2.3.1.286). Catalysed by NAD-dependent protein deacetylase sirtuin 1: SIRT1; NAD-dependent protein deacetylase sirtuin 2: SIRT2; NAD-dependent protein deacetylase sirtuin 3: SIRT3; NAD-dependent protein deacetylase/lipoamidase sirtuin 4: SIRT4; NAD-dependent protein deacetylase sirtuin 5: SIRT5; NAD-dependent protein deacetylase sirtuin 6: SIRT6; NAD-dependent protein deacetylase sirtuin 7: SIRT7.
* NAD+ <=> NADP+. NADPH + NAD+ + H+ <=> NADP+ + NADH + H+ (R13176, EC 7.1.1.1). Catalysed by proton-translocating NAD(P)+ transhydrogenase: NNT (118703102).
* dGDP <=> dGTP. dGTP + Pyruvate <=> dGDP + Phosphoenolpyruvate (R01858, EC 2.7.1.40). Catalysed by pyruvate kinase: 118725984, PKM; pyruvate kinase isozymes R/L: PKLR.
* dGDP <=> dGMP. ATP + dGMP <=> ADP + dGDP (R02090, EC 2.7.4.8). Catalysed by guanylate kinase: GUK1.
* dCDP <=> dCMP. ATP + dCMP <=> ADP + dCDP (R01665, EC 2.7.4.14). Catalysed by UMP-CMP kinase: CMPK1; UMP-CMP kinase 2, mitochondrial: CMPK2.
* dCDP <=> dCMP. dCDP + H2O <=> dCMP + Orthophosphate (R01667, EC 3.6.1.12). Catalysed by dCTP diphosphatase: DCTPP1.
* Links Enzyme N6-(lipoyl)lysine + 4-Methyl-2-oxopentanoate and [Dihydrolipoyllysine-residue (2-methylpropanoyl)transferase] S-(3-methylbutanoyl)dihydrolipoyllysine. 4-Methyl-2-oxopentanoate + Enzyme N6-(lipoyl)lysine <=> [Dihydrolipoyllysine-residue (2-methylpropanoyl)transferase] S-(3-methylbutanoyl)dihydrolipoyllysine + CO2 (R01702, EC 1.2.4.4). Catalysed by 2-oxoisovalerate dehydrogenase E1 component subunit alpha: BCKDHA, 118706803; 2-oxoisovalerate dehydrogenase E1 component subunit beta: BCKDHB.
* L-Arginine <=> N(omega)-Hydroxyarginine. L-Arginine + Oxygen + NADPH + H+ <=> N(omega)-Hydroxyarginine + NADP+ + H2O (R00558, EC 1.14.13.39). Catalysed by nitric-oxide synthase, brain: NOS1 (118725282); nitric-oxide synthase, inducible: NOS2 (118702516); nitric-oxide synthase, endothelial: NOS3 (118704763).
* N(omega)-Hydroxyarginine <=> Nitric oxide. NADPH + 2 N(omega)-Hydroxyarginine + 2 Oxygen + H+ <=> NADP+ + 2 Nitric oxide + 2 L-Citrulline + 2 H2O (R00111, EC 1.14.13.39). Catalysed by nitric-oxide synthase, brain: NOS1; nitric-oxide synthase, inducible: NOS2; nitric-oxide synthase, endothelial: NOS3.
* 4-Guanidinobutanoate <=> 4-Aminobutanoate. L-Arginine + 4-Aminobutanoate <=> L-Ornithine + 4-Guanidinobutanoate (R01989, EC 2.1.4.1). Catalysed by glycine amidinotransferase: GATM.
* 4-Aminobutanoate <=> Homocarnosine. ATP + L-Histidine + 4-Aminobutanoate <=> ADP + Orthophosphate + Homocarnosine (R01991, EC 6.3.2.11). Catalysed by carnosine synthase: CARNS1.
* 4-Aminobutanoate <=> Homocarnosine. Homocarnosine + H2O <=> 4-Aminobutanoate + L-Histidine (R01992, EC 3.4.13.18, 3.4.13.20). Catalysed by beta-Ala-His dipeptidase: CNDP1; cytosolic nonspecific dipeptidase: CNDP2.
* 4-Guanidinobutanoate <=> 4-Aminobutanoate. 4-Guanidinobutanoate + H2O <=> 4-Aminobutanoate + Urea (R01990, EC 3.5.3.7). Catalysed by taurocyamine/4-guanidinobutanoate/3-guanidinopropanoate hydrolase: AGMAT (118723546).
* D-Arginine <=> 5-Guanidino-2-oxopentanoate. D-Arginine + H2O + Oxygen <=> 5-Guanidino-2-oxopentanoate + Ammonia + Hydrogen peroxide (R02923, EC 1.4.3.3). Catalysed by D-amino-acid oxidase: DAO.
* L-Citrulline <=> L-Arginine. 2 L-Arginine + 4 Oxygen + 3 NADPH + 3 H+ <=> 2 Nitric oxide + 2 L-Citrulline + 3 NADP+ + 4 H2O (R00557, EC 1.14.13.39). Catalysed by nitric-oxide synthase, brain: NOS1; nitric-oxide synthase, inducible: NOS2; nitric-oxide synthase, endothelial: NOS3.
* Pyridoxal phosphate <=> Pyridoxamine phosphate. Pyridoxamine phosphate + H2O + Oxygen <=> Pyridoxal phosphate + Ammonia + Hydrogen peroxide (R00277, EC 1.4.3.5). Catalysed by pyridoxamine 5'-phosphate oxidase: 118721893, PNPO.
* Pyridoxamine phosphate <=> Pyridoxamine. ATP + Pyridoxamine <=> ADP + Pyridoxamine phosphate (R02493, EC 2.7.1.35). Catalysed by pyridoxine kinase: PDXK.
* Pyridoxamine phosphate <=> Pyridoxamine. Pyridoxamine + Orthophosphate <=> Pyridoxamine phosphate + H2O (R02494, EC 3.1.3.74). Catalysed by pyridoxal phosphatase: PDXP, 118728786; pyridoxal phosphate phosphatase PHOSPHO2: PHOSPHO2.
* D-Gluconic acid <=> D-Glucono-1,5-lactone. D-Glucono-1,5-lactone + H2O <=> D-Gluconic acid (R01519, EC 3.1.1.17). Catalysed by gluconolactonase: RGN.
* D-Gluconic acid <=> 6-Phospho-D-gluconate. ATP + D-Gluconic acid <=> ADP + 6-Phospho-D-gluconate (R01737, EC 2.7.1.12). Catalysed by gluconokinase: IDNK (118716450).
* Tryptamine <=> Indole-3-acetaldehyde. Tryptamine + H2O + Oxygen <=> Indole-3-acetaldehyde + Ammonia + Hydrogen peroxide (R02173, EC 1.4.3.22, 1.4.3.4). Catalysed by monoamine oxidase: MAOA, MAOB; diamine oxidase: 118704793, 118704794.
* Pregnenolone <=> 3beta-Hydroxypregn-5-en-20-one sulfate. Pregnenolone + Sulfate <=> 3beta-Hydroxypregn-5-en-20-one sulfate + H2O (R08942, EC 3.1.6.2). Catalysed by steryl-sulfatase: STS.
* Pregnenolone <=> 3beta-Hydroxypregn-5-en-20-one sulfate. Pregnenolone + 3'-Phosphoadenylyl sulfate <=> 3beta-Hydroxypregn-5-en-20-one sulfate + Adenosine 3',5'-bisphosphate (R08978, EC 2.8.2.2). Catalysed by alcohol sulfotransferase: SULT2B1.
* 17alpha-Hydroxyprogesterone <=> Androstenedione. 17alpha-Hydroxyprogesterone + [Reduced NADPH---hemoprotein reductase] + Oxygen <=> Androstenedione + Acetate + [Oxidized NADPH---hemoprotein reductase] + H2O (R08518, EC 1.14.14.32). Catalysed by steroid 17alpha-monooxygenase / 17alpha-hydroxyprogesterone deacetylase: 118718912.
* Androstenedione <=> 11beta-Hydroxyandrost-4-ene-3,17-dione. 2 Reduced adrenal ferredoxin + Androstenedione + Oxygen + 2 H+ <=> 11beta-Hydroxyandrost-4-ene-3,17-dione + 2 Oxidized adrenal ferredoxin + H2O (R02725, EC 1.14.15.4). Catalysed by steroid 11beta-monooxygenase: 118718613.
* 11beta-Hydroxyandrost-4-ene-3,17-dione <=> Adrenosterone. 11beta-Hydroxyandrost-4-ene-3,17-dione + NADP+ <=> Adrenosterone + NADPH + H+ (R04758, EC 1.1.1.146). Catalysed by corticosteroid 11-beta-dehydrogenase isozyme 1: HSD11B1, HSD11B1L.
* Androstenedione <=> 5alpha-Androstane-3,17-dione. 5alpha-Androstane-3,17-dione + NADP+ <=> Androstenedione + NADPH + H+ (R10242, EC 1.3.1.22). Catalysed by 3-oxo-5-alpha-steroid 4-dehydrogenase 1: SRD5A1; 3-oxo-5-alpha-steroid 4-dehydrogenase 2: SRD5A2; 3-oxo-5-alpha-steroid 4-dehydrogenase 3 / polyprenol reductase: SRD5A3.
* 5alpha-Androstane-3,17-dione <=> Dihydrotestosterone. 5alpha-Androstane-3,17-dione + NADPH + H+ <=> Dihydrotestosterone + NADP+ (R13220, EC 1.1.1.51, 1.1.1.64). Catalysed by aldo-keto reductase family 1 member C3: 118702292, 118702295; testosterone 17beta-dehydrogenase (NADP+): HSD17B3.
* 5alpha-Androstane-3,17-dione <=> Dihydrotestosterone. 5alpha-Androstane-3,17-dione + NADH + H+ <=> Dihydrotestosterone + NAD+ (R13221, EC 1.1.1.51). Catalysed by aldo-keto reductase family 1 member C3: 118702292, 118702295.
* Androsterone <=> 5alpha-Androstane-3,17-dione. Androsterone + NAD+ <=> 5alpha-Androstane-3,17-dione + NADH + H+ (R02476, EC 1.1.1.-). Catalysed by 11-cis-retinol dehydrogenase / 3alpha-hydroxysteroid dehydrogenase: RDH5; retinol dehydrogenase / 3alpha-hydroxysteroid dehydrogenase: DHRS9.
* Androsterone <=> Androsterone glucuronide. Androsterone + UDP-glucuronate <=> Androsterone glucuronide + UDP (R02478, EC 2.4.1.17). Catalysed by glucuronosyltransferase: 118705701, 118705721, 118705732, 118705753, UGT1A1, 118709114, 118709115, 118709116.
* Progesterone <=> 5beta-Pregnane-3,20-dione. 5beta-Pregnane-3,20-dione + Acceptor <=> Progesterone + Reduced acceptor (R02215, EC 1.3.99.6). Catalysed by 3-oxo-5-beta-steroid 4-dehydrogenase: 118713464.
* Progesterone <=> 11beta-Hydroxyprogesterone. Progesterone + 2 Reduced ferredoxin + Oxygen + 2 H+ <=> 11beta-Hydroxyprogesterone + 2 Oxidized ferredoxin + H2O (R02218, EC 1.14.15.4). Catalysed by steroid 11beta-monooxygenase: 118718613.
* 11beta-Hydroxyprogesterone <=> Corticosterone. 11beta-Hydroxyprogesterone + [Reduced NADPH---hemoprotein reductase] + Oxygen <=> Corticosterone + [Oxidized NADPH---hemoprotein reductase] + H2O (R03849, EC 1.14.14.16). Catalysed by steroid 21-monooxygenase: 118705357.
* Progesterone <=> 5beta-Pregnane-3,20-dione. Progesterone + NADPH + H+ <=> 5beta-Pregnane-3,20-dione + NADP+ (R02219, EC 1.3.1.3). Catalysed by 3-oxo-5-beta-steroid 4-dehydrogenase: 118713464.
* Dehydroepiandrosterone <=> Dehydroepiandrosterone sulfate. Dehydroepiandrosterone sulfate + H2O <=> Dehydroepiandrosterone + Sulfate (R03404, EC 3.1.6.2). Catalysed by steryl-sulfatase: STS.
* Dehydroepiandrosterone <=> Dehydroepiandrosterone sulfate. 3'-Phosphoadenylyl sulfate + Dehydroepiandrosterone <=> Adenosine 3',5'-bisphosphate + Dehydroepiandrosterone sulfate (R03405, EC 2.8.2.2). Catalysed by alcohol sulfotransferase: SULT2B1.
* Estrone <=> Estrone 3-sulfate. 3'-Phosphoadenylyl sulfate + Estrone <=> Adenosine 3',5'-bisphosphate + Estrone 3-sulfate (R02350, EC 2.8.2.4). Catalysed by estrone sulfotransferase: 118705644.
* Estrone <=> Estradiol-17beta. Estradiol-17beta + NAD+ <=> Estrone + NADH + H+ (R02352, EC 1.1.1.51, 1.1.1.62). Catalysed by 17beta-estradiol 17-dehydrogenase: HSD17B1 (118726664); aldo-keto reductase family 1 member C3: 118702292, 118702295; 17beta-estradiol 17-dehydrogenase / very-long-chain 3-oxoacyl-CoA reductase: 118706806, HSD17B12 (118713576); 17beta-estradiol 17-dehydrogenase / 3alpha(17beta)-hydroxysteroid dehydrogenase (NAD+): HSD17B2; 17beta-estradiol 17-dehydrogenase / 3alpha(17beta)-hydroxysteroid dehydrogenase (NAD+) / 3-oxoacyl-[acyl-carrier protein] reductase alpha subunit: HSD17B8; 17beta-estradiol 17-dehydrogenase / 3beta-hydroxysteroid 3-dehydrogenase: HSD17B7.
* Estradiol-17beta <=> 19-Oxotestosterone. 19-Oxotestosterone + Oxygen + [Reduced NADPH---hemoprotein reductase] <=> Estradiol-17beta + Formate + [Oxidized NADPH---hemoprotein reductase] + H2O (R03087, EC 1.14.14.14). Catalysed by aromatase: 118721269.
* 19-Oxotestosterone <=> 19-Hydroxytestosterone. 19-Hydroxytestosterone + [Reduced NADPH---hemoprotein reductase] + Oxygen <=> 19-Oxotestosterone + [Oxidized NADPH---hemoprotein reductase] + 2 H2O (R04761, EC 1.14.14.14). Catalysed by aromatase: 118721269.
* 19-Hydroxytestosterone <=> Testosterone. Testosterone + [Reduced NADPH---hemoprotein reductase] + Oxygen <=> 19-Hydroxytestosterone + [Oxidized NADPH---hemoprotein reductase] + H2O (R02501, EC 1.14.14.14). Catalysed by aromatase: 118721269.
* Testosterone <=> Androstenediol. Testosterone + H+ + NADH <=> Androstenediol + NAD+ (R02499, EC 1.1.1.145, 5.3.3.1). Catalysed by 3beta-hydroxy-Delta5-steroid dehydrogenase / steroid Delta-isomerase: 118727130.
* Androstenediol <=> Dehydroepiandrosterone. Androstenediol + NAD+ <=> Dehydroepiandrosterone + NADH + H+ (R03406, EC 1.1.1.51). Catalysed by aldo-keto reductase family 1 member C3: 118702292, 118702295.
* Androstenediol <=> Dehydroepiandrosterone. Androstenediol + NADP+ <=> Dehydroepiandrosterone + NADPH + H+ (R03407, EC 1.1.1.51). Catalysed by aldo-keto reductase family 1 member C3: 118702292, 118702295.
* Estradiol-17beta <=> Estriol. Estradiol-17beta + H+ + Oxygen + NADPH <=> Estriol + NADP+ + H2O (R03089, EC 1.14.14.1). Catalysed by cytochrome P450 family 1 subfamily A1: 118728867.
* Estriol <=> 16alpha-Hydroxyestrone. Estriol + NAD+ <=> 16alpha-Hydroxyestrone + NADH + H+ (R04681, EC 1.1.1.62). Catalysed by 17beta-estradiol 17-dehydrogenase: HSD17B1; 17beta-estradiol 17-dehydrogenase / very-long-chain 3-oxoacyl-CoA reductase: 118706806, HSD17B12; 17beta-estradiol 17-dehydrogenase / 3alpha(17beta)-hydroxysteroid dehydrogenase (NAD+): HSD17B2; 17beta-estradiol 17-dehydrogenase / 3alpha(17beta)-hydroxysteroid dehydrogenase (NAD+) / 3-oxoacyl-[acyl-carrier protein] reductase alpha subunit: HSD17B8; 17beta-estradiol 17-dehydrogenase / 3beta-hydroxysteroid 3-dehydrogenase: HSD17B7.
* Estriol <=> 16alpha-Hydroxyestrone. Estriol + NADP+ <=> 16alpha-Hydroxyestrone + NADPH + H+ (R04682, EC 1.1.1.62). Catalysed by 17beta-estradiol 17-dehydrogenase: HSD17B1; 17beta-estradiol 17-dehydrogenase / very-long-chain 3-oxoacyl-CoA reductase: 118706806, HSD17B12; 17beta-estradiol 17-dehydrogenase / 3alpha(17beta)-hydroxysteroid dehydrogenase (NAD+): HSD17B2; 17beta-estradiol 17-dehydrogenase / 3alpha(17beta)-hydroxysteroid dehydrogenase (NAD+) / 3-oxoacyl-[acyl-carrier protein] reductase alpha subunit: HSD17B8; 17beta-estradiol 17-dehydrogenase / 3beta-hydroxysteroid 3-dehydrogenase: HSD17B7.
* Estrone <=> Estradiol-17beta. Estradiol-17beta + NADP+ <=> Estrone + NADPH + H+ (R02353, EC 1.1.1.51, 1.1.1.62). Catalysed by 17beta-estradiol 17-dehydrogenase: HSD17B1; aldo-keto reductase family 1 member C3: 118702292, 118702295; 17beta-estradiol 17-dehydrogenase / very-long-chain 3-oxoacyl-CoA reductase: 118706806, HSD17B12; 17beta-estradiol 17-dehydrogenase / 3alpha(17beta)-hydroxysteroid dehydrogenase (NAD+): HSD17B2; 17beta-estradiol 17-dehydrogenase / 3alpha(17beta)-hydroxysteroid dehydrogenase (NAD+) / 3-oxoacyl-[acyl-carrier protein] reductase alpha subunit: HSD17B8; 17beta-estradiol 17-dehydrogenase / 3beta-hydroxysteroid 3-dehydrogenase: HSD17B7.
* Estrone <=> 16alpha-Hydroxyestrone. Estrone + H+ + Oxygen + NADPH <=> 16alpha-Hydroxyestrone + NADP+ + H2O (R02356, EC 1.14.14.1). Catalysed by cytochrome P450 family 3 subfamily A: 118703231.
* Thymine <=> Thymidine. Thymidine + Orthophosphate <=> Thymine + 2-Deoxy-D-ribose 1-phosphate (R01570, EC 2.4.2.4). Catalysed by thymidine phosphorylase: TYMP (118714750).
* Thymidine <=> dTMP. ATP + Thymidine <=> ADP + dTMP (R01567, EC 2.7.1.21). Catalysed by thymidine kinase: TK1 (118704551), TK2 (118720620).
* dTMP <=> dTDP. dTDP + H2O <=> dTMP + Orthophosphate (R02092, EC 3.6.1.5). Catalysed by apyrase: ENTPD8, ENTPD3, ENTPD1.
* dTDP <=> dTTP. dTTP + H2O <=> dTDP + Orthophosphate (R02095, EC 3.6.1.5). Catalysed by apyrase: ENTPD8, ENTPD3, ENTPD1.
* dTTP <=> dTMP. dTTP + H2O <=> dTMP + Diphosphate (R11323, EC 3.6.1.9). Catalysed by ectonucleotide pyrophosphatase/phosphodiesterase family member 1/3: ENPP1, ENPP3.
* Thymidine <=> dTMP. dTMP + H2O <=> Thymidine + Orthophosphate (R01569, EC 3.1.3.5, 3.1.3.89). Catalysed by 5'-nucleotidase: NT5C, 118717066, NT5C2, NT5C1A; 5'-deoxynucleotidase: HDDC2, 118730742; 5'-nucleotidase: NT5E.
* iGb3-Cer + UDP-N-acetyl-D-galactosamine <=> iGb4-Cer. UDP-N-acetyl-D-galactosamine + iGb3-Cer <=> UDP + iGb4-Cer (R11321, EC 2.4.1.79). Catalysed by galactosylgalactosylglucosylceramide beta-D-acetylgalactosaminyltransferase: B3GALNT1.
* iGb4-Cer + UDP-N-acetyl-D-galactosamine <=> (Gal)2 (GalNAc)2 (Glc)1 (Cer)1. UDP-N-acetyl-D-galactosamine + iGb4-Cer <=> UDP + G02977 (R11322, EC 2.4.1.88). Catalysed by globoside alpha-N-acetylgalactosaminyltransferase: GBGT1 (118708886).
* Thomsen-Friedenreich antigen <=> Sialyl T antigen. CMP-N-acetylneuraminate + Thomsen-Friedenreich antigen <=> CMP + Sialyl T antigen (R05913, EC 2.4.3.4). Catalysed by beta-galactoside alpha-2,3-sialyltransferase (sialyltransferase 4A): ST3GAL1 (118718648); beta-galactoside alpha-2,3-sialyltransferase (sialyltransferase 4B): ST3GAL2 (118720596).
* Sialyl T antigen <=> (Gal)1 (GalNAc)1 (Neu5Ac)2 (Ser/Thr)1. CMP-N-acetylneuraminate + Sialyl T antigen <=> CMP + G00027 (R05914, EC 2.4.3.3, 2.4.3.7). Catalysed by N-acetylgalactosaminide alpha-2,6-sialyltransferase (sialyltransferase 7C): ST6GALNAC3 (118723675); N-acetylgalactosaminide alpha-2,6-sialyltransferase (sialyltransferase 7D): ST6GALNAC4 (118706661); alpha-N-acetylgalactosaminide alpha-2,6-sialyltransferase (sialyltransferase 7A): ST6GALNAC1 (118704534); alpha-N-acetylgalactosaminide alpha-2,6-sialyltransferase (sialyltransferase 7B): ST6GALNAC2 (118704586).
* (GalNAc)1 (GlcNAc)1 (Ser/Thr)1 <=> (Gal)1 (GalNAc)1 (GlcNAc)1 (Ser/Thr)1. UDP-D-galactose + G00031 <=> UDP + G00032 (R07628, EC 2.4.1.-). Catalysed by beta-1,4-galactosyltransferase 5: B4GALT5.
* Biotin <=> Biotinyl-5'-AMP. ATP + Biotin <=> Diphosphate + Biotinyl-5'-AMP (R01074, EC 6.3.4.10, 6.3.4.11, 6.3.4.15, 6.3.4.9). Catalysed by biotin---protein ligase: HLCS (118723485).
* Biotinyl-5'-AMP <=> Holo-[carboxylase]. Biotinyl-5'-AMP + Apo-[carboxylase] <=> AMP + Holo-[carboxylase] (R05145, EC 6.3.4.10, 6.3.4.11, 6.3.4.15, 6.3.4.9). Catalysed by biotin---protein ligase: HLCS.
* HCO3- <=> CO2. HCO3- + H+ <=> CO2 + H2O (R10092, EC 4.2.1.1). Catalysed by carbonic anhydrase: CA9 (118716348), CA8 (118718291), CA3 (118718500), CA13 (118718505), CA5B (118719791), CA12 (118719868), CA7 (118720397), CA5A (118720743), CA14 (118721187), CA6 (118731948); carbonic anhydrase 2: CA2 (118718501); carbonic anhydrase 4: CA4 (118726299).
* Starch <=> alpha-D-Glucose. Starch + H2O <=> D-Glucose + Starch (R01790, EC 3.2.1.3). Catalysed by maltase-glucoamylase: MGAM.
* Starch <=> Dextrin. Starch <=> Dextrin + Maltose (R02112, EC 3.2.1.1). Catalysed by alpha-amylase: 118727173.
* Maltodextrin <=> Maltose. Maltodextrin + H2O <=> Maltose (R11262, EC 3.2.1.1). Catalysed by alpha-amylase: 118727173.
* Maltose <=> D-Glucose. Maltose + H2O <=> 2 D-Glucose (R00028, EC 3.2.1.20). Catalysed by alpha-glucosidase: 118730502; maltase-glucoamylase: MGAM; lysosomal alpha-glucosidase: GAA; neutral alpha-glucosidase C: GANC.
* S-Adenosyl-L-homocysteine <=> S-Adenosyl-L-methionine. S-Adenosyl-L-methionine + Glycine <=> S-Adenosyl-L-homocysteine + Sarcosine (R00367, EC 2.1.1.20). Catalysed by glycine N-methyltransferase: GNMT (118705248).
* 6-Pyruvoyltetrahydropterin <=> 6-Lactoyl-5,6,7,8-tetrahydropterin. 6-Lactoyl-5,6,7,8-tetrahydropterin + NADP+ <=> 6-Pyruvoyltetrahydropterin + NADPH + H+ (R04285, EC 1.1.1.184, 1.1.1.21). Catalysed by aldehyde reductase: AKR1B1; carbonyl reductase 1: 118723440, 118723441.
* 6-Lactoyl-5,6,7,8-tetrahydropterin <=> Tetrahydrobiopterin. Tetrahydrobiopterin + NADP+ <=> 6-Lactoyl-5,6,7,8-tetrahydropterin + NADPH + H+ (R01813, EC 1.1.1.153). Catalysed by sepiapterin reductase: SPR.
* Tetrahydrobiopterin <=> Dihydrobiopterin. Dihydrobiopterin + NADH + H+ <=> Tetrahydrobiopterin + NAD+ (R01793, EC 1.5.1.34). Catalysed by dihydropteridine reductase: QDPR (118708641).
* 7,8-Dihydrobiopterin <=> Sepiapterin. 7,8-Dihydrobiopterin + NADP+ <=> Sepiapterin + NADPH + H+ (R02975, EC 1.1.1.153, 1.1.1.184). Catalysed by sepiapterin reductase: SPR; carbonyl reductase 1: 118723440, 118723441.
* Tetrahydrobiopterin <=> Dihydrobiopterin. Dihydrobiopterin + NADPH + H+ <=> Tetrahydrobiopterin + NADP+ (R01794, EC 1.5.1.34). Catalysed by dihydropteridine reductase: QDPR.
* Tetrahydrobiopterin <=> 4a-Hydroxytetrahydrobiopterin. L-Phenylalanine + Tetrahydrobiopterin + Oxygen <=> L-Tyrosine + 4a-Hydroxytetrahydrobiopterin (R07211, EC 1.14.16.1). Catalysed by phenylalanine-4-hydroxylase: PAH.
* 4a-Hydroxytetrahydrobiopterin <=> Dihydrobiopterin. 4a-Hydroxytetrahydrobiopterin <=> Dihydrobiopterin + H2O (R04734, EC 4.2.1.96). Catalysed by 4a-hydroxytetrahydrobiopterin dehydratase: PCBD2 (118710970), PCBD1 (118719140).
* Tetrahydrobiopterin <=> 4a-Hydroxytetrahydrobiopterin. L-Tyrosine + Tetrahydrobiopterin + Oxygen <=> 3,4-Dihydroxy-L-phenylalanine + 4a-Hydroxytetrahydrobiopterin (R07212, EC 1.14.16.2). Catalysed by tyrosine 3-monooxygenase: TH.
* Tetrahydrobiopterin <=> 4a-Hydroxytetrahydrobiopterin. L-Tryptophan + Tetrahydrobiopterin + Oxygen <=> 5-Hydroxy-L-tryptophan + 4a-Hydroxytetrahydrobiopterin (R07213, EC 1.14.16.4). Catalysed by tryptophan 5-monooxygenase: TPH1, TPH2.
* Tetrahydrobiopterin <=> 6-(1'-Hydroxy-2'-oxopropyl)-tetrahydropterin. Tetrahydrobiopterin + NADP+ <=> 6-(1'-Hydroxy-2'-oxopropyl)-tetrahydropterin + NADPH + H+ (R11764, EC 1.1.1.21). Catalysed by aldehyde reductase: AKR1B1.
* 6-(1'-Hydroxy-2'-oxopropyl)-tetrahydropterin <=> 6-Pyruvoyltetrahydropterin. 6-(1'-Hydroxy-2'-oxopropyl)-tetrahydropterin + NADP+ <=> 6-Pyruvoyltetrahydropterin + NADPH + H+ (R11763, EC 1.1.1.153, 1.1.1.213). Catalysed by sepiapterin reductase: SPR; aldo-keto reductase family 1 member C3: 118702292, 118702295.
* Tetrahydrobiopterin <=> 7,8-Dihydrobiopterin. Tetrahydrobiopterin + NADP+ <=> 7,8-Dihydrobiopterin + NADPH + H+ (R11765, EC 1.5.1.3). Catalysed by dihydrofolate reductase: DHFR.
* Naringenin <=> Naringenin 7-O-beta-D-glucoside. Naringenin 7-O-beta-D-glucoside + H2O <=> Naringenin + beta-D-Glucose (R13081, EC 3.2.1.21). Catalysed by beta-glucosidase: 118708294.
* N-Acetylneuraminate <=> N-Acetyl-D-mannosamine. N-Acetylneuraminate <=> N-Acetyl-D-mannosamine + Pyruvate (R01811, EC 4.1.3.3). Catalysed by N-acetylneuraminate lyase: NPL (118721249).
* Tyramine <=> 4-Hydroxyphenylacetaldehyde. Tyramine + H2O + Oxygen <=> 4-Hydroxyphenylacetaldehyde + Ammonia + Hydrogen peroxide (R02382, EC 1.4.3.21, 1.4.3.4). Catalysed by monoamine oxidase: MAOA, MAOB; primary-amine oxidase: AOC3, AOC2.
* Very-long-chain acyl-CoA <=> Very-long-chain trans-2,3-dehydroacyl-CoA. Very-long-chain acyl-CoA + NADP+ <=> Very-long-chain trans-2,3-dehydroacyl-CoA + NADPH + H+ (R10828, EC 1.3.1.93). Catalysed by very-long-chain enoyl-CoA reductase: TECR (118706496).
* 1,3-Diaminopropane <=> 3-Aminopropanal. 1,3-Diaminopropane + Oxygen + H2O <=> 3-Aminopropanal + Ammonia + Hydrogen peroxide (R03139, EC 1.4.3.21). Catalysed by primary-amine oxidase: AOC3, AOC2.
* (S)-4-Hydroxymandelonitrile <=> Dhurrin. Dhurrin + H2O <=> (S)-4-Hydroxymandelonitrile + beta-D-Glucose (R10035, EC 3.2.1.21). Catalysed by beta-glucosidase: 118708294.
* Sphinganine <=> Sphinganine 1-phosphate. ATP + Sphinganine <=> ADP + Sphinganine 1-phosphate (R02976, EC 2.7.1.91). Catalysed by sphingosine kinase: SPHK1, SPHK2.
* Sphinganine 1-phosphate <=> Ethanolamine phosphate. Sphinganine 1-phosphate <=> Ethanolamine phosphate + Hexadecanal (R02464, EC 4.1.2.27). Catalysed by sphinganine-1-phosphate aldolase: SGPL1.
* Ethanolamine phosphate <=> Acetaldehyde. Ethanolamine phosphate + H2O <=> Acetaldehyde + Ammonia + Orthophosphate (R00748, EC 4.2.3.2). Catalysed by ethanolamine-phosphate phospho-lyase: ETNPPL (118702866).
* Sphinganine <=> Dihydroceramide. Dihydroceramide + H2O <=> Fatty acid + Sphinganine (R06518, EC 3.5.1.23). Catalysed by dihydroceramidase: ACER3 (118713680); acid ceramidase: ASAH1; neutral ceramidase: ASAH2.
* Sphinganine <=> Sphinganine 1-phosphate. Sphinganine 1-phosphate + H2O <=> Sphinganine + Orthophosphate (R06520, EC 3.1.3.4). Catalysed by phospholipid phosphatase: PLPP1, PLPP2, PLPP3; sphingosine-1-phosphate phosphatase 1: SGPP1 (118716981); sphingosine-1-phosphate phosphotase 2: SGPP2 (118709056).
* Phytosphingosine <=> Phytoceramide. Phytoceramide + H2O <=> Fatty acid + Phytosphingosine (R06528, EC 3.5.1.23). Catalysed by acid ceramidase: ASAH1; neutral ceramidase: ASAH2.
* N-Acylsphingosine <=> Ceramide 1-phosphate. ATP + N-Acylsphingosine <=> ADP + Ceramide 1-phosphate (R01495, EC 2.7.1.138). Catalysed by ceramide kinase: CERK (118708767).
* N-Acylsphingosine <=> Sphingosine. Acyl-CoA + Sphingosine <=> CoA + N-Acylsphingosine (R01496, EC 2.3.1.291, 2.3.1.297, 2.3.1.298, 2.3.1.299). Catalysed by sphingoid base N-stearoyltransferase: CERS1; sphingoid base N-palmitoyltransferase: CERS6, CERS5; very-long-chain ceramide synthase: CERS4, CERS2; very-long-chain ceramide synthase / ultra-long-chain ceramide synthase: CERS3.
* Sphingosine <=> Psychosine. UDP-alpha-D-galactose + Sphingosine <=> UDP + Psychosine (R01928, EC 2.4.1.47). Catalysed by ceramide galactosyltransferase: UGT8.
* Sphingosine <=> Sphingosine 1-phosphate. Sphingosine 1-phosphate + H2O <=> Sphingosine + Orthophosphate (R06521, EC 3.1.3.4). Catalysed by phospholipid phosphatase: PLPP1, PLPP2, PLPP3; sphingosine-1-phosphate phosphatase 1: SGPP1; sphingosine-1-phosphate phosphotase 2: SGPP2.
* Sphingosine <=> Psychosine. Psychosine + H2O <=> D-Galactose + Sphingosine (R13179, EC 3.2.1.46). Catalysed by galactosylceramidase: GALC (118714416).
* N-Acylsphingosine <=> Glucosylceramide. Glucosylceramide + H2O <=> D-Glucose + N-Acylsphingosine (R01498, EC 3.2.1.45). Catalysed by glucosylceramidase: GBA1 (118721631); non-lysosomal glucosylceramidase: GBA2 (118716324).
* N-Acylsphingosine <=> Sphingomyelin. Sphingomyelin + H2O <=> N-Acylsphingosine + Choline phosphate (R02541, EC 3.1.4.12). Catalysed by sphingomyelin phosphodiesterase: SMPD1 (118713587); sphingomyelin phosphodiesterase 2: SMPD2 (118705619); sphingomyelin phosphodiesterase 3: SMPD3 (118720945); sphingomyelin phosphodiesterase 4: SMPD4 (118725577); ectonucleotide pyrophosphatase/phosphodiesterase family member 7: 118703589, ENPP7 (118704515).
* N-Acylsphingosine <=> Galactosylceramide. Galactosylceramide + H2O <=> D-Galactose + N-Acylsphingosine (R03617, EC 3.2.1.46). Catalysed by galactosylceramidase: GALC.
* Galactosylceramide <=> GM4. Galactosylceramide + N-Acetylneuraminate <=> GM4 + H2O (R04018, EC 3.2.1.18). Catalysed by sialidase-1: NEU1 (118705360); sialidase-2/3/4: NEU2 (118708974), NEU4 (118709088), NEU3 (118713569).
* Galactosylceramide <=> Sulfatide. Sulfatide + H2O <=> Galactosylceramide + Sulfate (R04856, EC 3.1.6.8). Catalysed by arylsulfatase A: ARSA (118714758).
* N-Acylsphingosine <=> Ceramide 1-phosphate. Ceramide 1-phosphate + H2O <=> N-Acylsphingosine + Orthophosphate (R06522, EC 3.1.3.4). Catalysed by phospholipid phosphatase: PLPP1, PLPP2, PLPP3; sphingosine-1-phosphate phosphatase 1: SGPP1; sphingosine-1-phosphate phosphotase 2: SGPP2.
* N-Acylsphingosine <=> Sphingomyelin. N-Acylsphingosine + Phosphatidylcholine <=> Sphingomyelin + 1,2-Diacyl-sn-glycerol (R08969, EC 2.7.8.27). Catalysed by sphingomyelin synthase / ceramide phosphoethanolamine synthase / phosphatidylethanolamine phospholipase C: SGMS2 (118702959), SGMS1 (118719254).
* S-(Hydroxymethyl)glutathione <=> S-Formylglutathione. S-(Hydroxymethyl)glutathione + NAD+ <=> S-Formylglutathione + NADH + H+ (R06983, EC 1.1.1.284). Catalysed by S-(hydroxymethyl)glutathione dehydrogenase / alcohol dehydrogenase: 118703748, 118724133.
* S-Formylglutathione <=> Formate. S-Formylglutathione + H2O <=> Formate + Glutathione (R00527, EC 3.1.2.12). Catalysed by S-formylglutathione hydrolase: ESD (118729414).
* (GlcNAc)2 (Man)5 (Asn)1 <=> (GlcNAc)3 (Man)5 (Asn)1. UDP-N-acetyl-D-glucosamine + G00012 <=> UDP + G00013 (R05983, EC 2.4.1.101). Catalysed by alpha-1,3-mannosyl-glycoprotein beta-1,2-N-acetylglucosaminyltransferase: MGAT1 (118725938).
* (GalNAc)2 (GlcA)1 (S)2 <=> DWA-2. G12336 + H2O <=> DWA-2 + N-Acetylgalactosamine 4-sulfate (R07825, EC 3.2.1.35). Catalysed by hyaluronoglucosaminidase: HYAL4, SPAM1, 118714544, HYAL2, HYAL1, HYAL3.
* Molybdoenzyme molybdenum cofactor <=> Thio-molybdenum cofactor. Molybdoenzyme molybdenum cofactor + L-Cysteine + Reduced acceptor + H+ <=> Thio-molybdenum cofactor + L-Alanine + H2O + Acceptor (R11583, EC 2.8.1.9). Catalysed by molybdenum cofactor sulfurtransferase: MOCOS (118707374).
* Dopamine <=> 3,4-Dihydroxyphenylacetaldehyde. Dopamine + H2O + Oxygen <=> 3,4-Dihydroxyphenylacetaldehyde + Ammonia + Hydrogen peroxide (R04300, EC 1.4.3.21, 1.4.3.4). Catalysed by monoamine oxidase: MAOA, MAOB; primary-amine oxidase: AOC3, AOC2.
